Cardiolipin Biosynthesis CL(8:0/a-21:0/i-21:0/i-24:0) (PW375191)

Organism: Homo sapiens
Category: Metabolic

Description
Cardiolipin (CL) is an important component of the inner mitochondrial membrane where it constitutes about 20% of the total lipid composition. It is essential for the optimal function of numerous enzymes that are involved in mitochondrial energy metabolism (Wikipedia). Cardiolipin biosynthesis occurs mainly in the mitochondria, but there also exists an alternative synthesis route for CDP-diacylglycerol that takes place in the endoplasmic reticulum. This second route may supplement this pathway. All membrane-localized enzymes are coloured dark green in the image. First, dihydroxyacetone phosphate (or glycerone phosphate) from glycolysis is used by the cytosolic enzyme glycerol-3-phosphate dehydrogenase [NAD(+)] to synthesize sn-glycerol 3-phosphate. Second, the mitochondrial outer membrane enzyme glycerol-3-phosphate acyltransferase esterifies an acyl-group to the sn-1 position of sn-glycerol 3-phosphate to form 1-acyl-sn-glycerol 3-phosphate (lysophosphatidic acid or LPA). Third, the enzyme 1-acyl-sn-glycerol-3-phosphate acyltransferase converts LPA into phosphatidic acid (PA or 1,2-diacyl-sn-glycerol 3-phosphate) by esterifying an acyl-group to the sn-2 position of the glycerol backbone. PA is then transferred to the inner mitochondrial membrane to continue cardiolipin synthesis. Fourth, magnesium-dependent phosphatidate cytidylyltransferase catalyzes the conversion of PA into CDP-diacylglycerol. Fifth, CDP-diacylglycerol--glycerol-3-phosphate 3-phosphatidyltransferase synthesizes phosphatidylglycerophosphate (PGP). Sixth, phosphatidylglycerophosphatase and protein-tyrosine phosphatase dephosphorylates PGP to form phosphatidylglycerol (PG). Last, cardiolipin synthase catalyzes the synthesis of cardiolipin by transferring a phosphatidyl group from a second CDP-diacylglycerol to PG. It requires a divalent metal cation cofactor.

Reactions among these elements
1. Dihydroxyacetone phosphate + NADH => Glycerol 3-phosphate + NAD; catalyst: Glycerol-3-phosphate dehydrogenase [NAD(+)], cytoplasmic (GPD1)
2. Octanoyl-CoA + Glycerol 3-phosphate => Coenzyme A + LysoPA(8:0/0:0); catalyst: Glycerol-3-phosphate acyltransferase (GPAM)
3. LysoPA(8:0/0:0) + Anteisoheneicosanoyl-CoA => Coenzyme A + PA(8:0/a-21:0); catalyst: 1-Acyl-sn-glycerol-3-phosphate acyltransferase epsilon

Proteins
Glycerol-3-phosphate dehydrogenase [NAD(+)], cytoplasmic (GPD1, P21695); 1-Acyl-sn-glycerol-3-phosphate acyltransferase epsilon (AGPAT5, Q9NUQ2); Phosphatidate cytidylyltransferase 2 (CDS2, O95674); CDP-diacylglycerol--glycerol-3-phosphate 3-phosphatidyltransferase, mitochondrial (PGS1, Q32NB8); Phosphatidylglycerophosphatase and protein-tyrosine phosphatase 1 (PTPMT1, Q8WUK0); Cardiolipin synthase (CRLS1, Q9UJA2); Glycerol-3-phosphate acyltransferase

Genes in the diagram
GPAM

Metabolites
Anteisoheneicosanoyl-CoA; CDP-DG(i-21:0/i-24:0); Coenzyme A; Cytidine monophosphate; Cytidine triphosphate; Dihydroxyacetone phosphate; Glycerol 3-phosphate; Hydrogen Ion; LysoPA(8:0/0:0); NAD; NADH; Octanoyl-CoA; PA(8:0/a-21:0); PG(16:0/16:0); Phosphate; Pyrophosphate; Water

References
PMID 16678169, PMID 21173190, PMID 22409430, PMID 16460752